One subsystem of Path2Models BMID000000141922, a genome-scale metabolic model of Bifidobacterium breve (strain ACS-071-V-Sch8b): 65 reactions and 46 genes.
The model assigns no subsystems; reactions are grouped by the KEGG pathway of their KEGG reaction, so a group may be only a fragment of its pathway. Arrows are two-way because the pipeline did not curate directions.

1. ATP:pyruvate 2-O-phosphotransferase, EC 2.7.1.40
   pyruvate + ATP <-> H(+) + ADP + phosphoenolpyruvate  (intracellular)
   Genes: HMPREF9228_1101

2. GTP:pyruvate 2-O-phosphotransferase, EC 2.7.1.40
   H(+) + pyruvate + GTP <-> H(+) + GDP(2-) + phosphoenolpyruvate  (intracellular)
   Genes: HMPREF9228_1101

3. 2'-Deoxyguanosine 5'-diphosphate:oxidized-thioredoxin 2'-oxidoreductase, EC 1.17.4.1
   thioredoxin + GDP(2-) <-> thioredoxin disulfide + H2O + dGDP  (intracellular)
   Genes: HMPREF9228_1993 or HMPREF9228_1994

4. ATP:dGMP phosphotransferase, EC 2.7.4.12, 2.7.4.8
   dGDP + ADP <-> ATP + dGMP(2-)  (intracellular)
   Genes: HMPREF9228_1235

5. 2'-Deoxyguanosine 5'-monophosphate phosphohydrolase, EC 3.1.3.2, 3.1.3.31, 3.1.3.5, 3.1.3.6, 3.6.1.11
   H2O + dGMP(2-) <-> 2'-deoxyguanosine + phosphate  (intracellular)
   Genes: HMPREF9228_0518

6. dGTP triphosphohydrolase, EC 3.1.5.1
   H2O + dGTP(3-) <-> H(+) + triphosphate(4-) + 2'-deoxyguanosine  (intracellular)
   Genes: HMPREF9228_1351

7. ATP:deoxyguanosine 5'-phosphotransferase, EC 2.7.1.113, 2.7.1.74
   H(+) + dGMP(2-) + ADP <-> ATP + 2'-deoxyguanosine  (intracellular)
   Genes: HMPREF9228_0518

8. 2'-Deoxyguanosine 5'-triphosphate diphosphohydrolase, EC 3.5.4.25, 3.6.1.-, 3.6.1.19, 3.6.1.23, 3.6.1.55, 3.6.1.56
   H2O + dGTP(3-) <-> H(+) + diphosphate(3-) + dGMP(2-)  (intracellular)
   Genes: HMPREF9228_0416

9. 5-phosphoribosylamine:diphosphate phospho-alpha-D-ribosyltransferase (glutamate-amidating), EC 2.4.2.14
   H2O + L-glutamine zwitterion + 5-phosphoribosyl diphosphate <-> diphosphate(3-) + 5-phosphonato-D-ribosylaminium(1-) + L-glutamate  (intracellular)
   Genes: HMPREF9228_1304

10. Xanthosine-5'-phosphate:L-glutamine amido-ligase (AMP-forming), EC 6.3.4.1, 6.3.5.2
   H2O + 5'-xanthylate(2-) + ATP + L-glutamine zwitterion <-> 2 H(+) + diphosphate(3-) + GMP(3-) + AMP + L-glutamate  (intracellular)
   Genes: HMPREF9228_1079

11. 5'-Phosphoribosylformylglycinamide:L-glutamine amido-ligase (ADP-forming), EC 6.3.5.3
   H2O + ATP + L-glutamine zwitterion + N(2)-formyl-N(1)-(5-phospho-D-ribosyl)glycinamide(2-) <-> H(+) + 2-(Formamido)-N1-(5-prime-phosphoribosyl)acetamidine + ADP + L-glutamate + phosphate  (intracellular)
   Genes: HMPREF9228_1292

12. 2-(Formamido)-N1-(5-phosphoribosyl)acetamidine cyclo-ligase (ADP-forming), EC 6.3.3.1
   H(+) + ATP + 2-(Formamido)-N1-(5-prime-phosphoribosyl)acetamidine <-> H(+) + 5-amino-1-(5-phosphonato-D-ribosyl)imidazol-3-ium + ADP + phosphate  (intracellular)
   Genes: HMPREF9228_1305

13. 5-amino-1-(5-phospho-D-ribosyl)imidazole:carbon-dioxide ligase (ADP-forming), EC 6.3.4.18
   2 H(+) + 5-carboxylatoamino-1-(5-O-phosphonato-D-ribosyl)imidazole(3-) + ADP + phosphate <-> ATP + 5-amino-1-(5-phosphonato-D-ribosyl)imidazol-3-ium + bicarbonate  (intracellular)
   Genes: HMPREF9228_1327

14. Xanthosine-5'-phosphate:ammonia ligase (AMP-forming), EC 6.3.4.1, 6.3.5.2
   2 H(+) + diphosphate(3-) + GMP(3-) + AMP <-> NH4(+) + 5'-xanthylate(2-) + ATP  (intracellular)
   Genes: HMPREF9228_1079

15. IMP:NAD+ oxidoreductase, EC 1.1.1.205
   H(+) + NADH(2-) + 5'-xanthylate(2-) <-> IMP(2-) + H2O + NAD(+)  (intracellular)
   Genes: HMPREF9228_0769 or HMPREF9228_1519

16. IMP:L-aspartate ligase (GDP-forming), EC 6.3.4.4
   H(+) + IMP(2-) + L-aspartate(1-) + GTP <-> 2 H(+) + GDP(2-) + N(6)-(1,2-dicarboxylatoethyl)-AMP(4-) + phosphate  (intracellular)
   Genes: HMPREF9228_0096

17. N6-(1,2-dicarboxyethyl)AMP AMP-lyase (fumarate-forming), EC 4.3.2.2
   AMP + fumarate(2-) <-> N(6)-(1,2-dicarboxylatoethyl)-AMP(4-)  (intracellular)
   Genes: HMPREF9228_0494

18. ATP:GMP phosphotransferase, EC 2.7.4.8
   H(+) + GMP(3-) + ATP <-> GDP(2-) + ADP  (intracellular)
   Genes: HMPREF9228_1235

19. polyribonucleotide:phosphate guanylyltransferase, EC 2.7.7.8
   A 3'-phosphopolynucleotide + phosphate <-> GDP(2-) + A 3'-phosphopolynucleotide  (intracellular)
   Genes: HMPREF9228_0375

20. polyribonucleotide:phosphate adenylyltransferase, EC 2.7.7.8
   A 3'-phosphopolynucleotide + phosphate <-> A 3'-phosphopolynucleotide + ADP  (intracellular)
   Genes: HMPREF9228_0375

21. ATP:polynucleotide adenylyltransferase, EC 2.7.7.19, 2.7.7.48, 2.7.7.6
   ATP + A 3'-phosphopolynucleotide <-> diphosphate(3-) + A 3'-phosphopolynucleotide  (intracellular)
   Genes: HMPREF9228_0473 or HMPREF9228_1397 or HMPREF9228_1398 or HMPREF9228_1669

22. GTP:RNA guanylyltransferase (DNA-directed), EC 2.7.7.48, 2.7.7.6
   A 3'-phosphopolynucleotide + GTP <-> diphosphate(3-) + A 3'-phosphopolynucleotide  (intracellular)
   Genes: HMPREF9228_0473 or HMPREF9228_1397 or HMPREF9228_1398 or HMPREF9228_1669

23. Deoxyadenosine 5'-triphosphate:DNA deoxynucleotidyltransferase (DNA-directed), EC 2.7.7.7
   diphosphate(3-) + DNA <-> dATP + DNA  (intracellular)
   Genes: HMPREF9228_0002 or HMPREF9228_0144 or HMPREF9228_0192 or HMPREF9228_0569 or HMPREF9228_0747 or HMPREF9228_1097 or HMPREF9228_1234

24. 2'-Deoxyadenosine 5'-triphosphate:oxydized-thioredoxin 2'-oxidoreductase, EC 1.17.4.2
   thioredoxin + ATP <-> thioredoxin disulfide + H2O + dATP  (intracellular)
   Genes: HMPREF9228_1492

25. dATP:pyruvate 2-O-phosphotransferase, EC 2.7.1.40
   pyruvate + dATP <-> H(+) + dADP + phosphoenolpyruvate  (intracellular)
   Genes: HMPREF9228_1101

26. 2'-Deoxyadenosine 5'-diphosphate:oxidized-thioredoxin 2'-oxidoreductase, EC 1.17.4.1
   thioredoxin + ADP <-> thioredoxin disulfide + H2O + dADP  (intracellular)
   Genes: HMPREF9228_1993 or HMPREF9228_1994

27. ATP:dAMP phosphotransferase, EC 2.7.4.11, 2.7.4.3
   dADP + ADP <-> ATP + dAMP  (intracellular)
   Genes: HMPREF9228_1674

28. 2'-Deoxyadenosine 5'-monophosphate phosphohydrolase, EC 3.1.3.5
   H2O + dAMP <-> 2'-deoxyadenosine + phosphate  (intracellular)
   Genes: HMPREF9228_0518

29. ATP:deoxyadenosine 5'-phosphotransferase, EC 2.7.1.74, 2.7.1.76
   H(+) + dAMP + ADP <-> ATP + 2'-deoxyadenosine  (intracellular)
   Genes: HMPREF9228_0518

30. ATP:dADP phosphotransferase, EC 2.7.4.6
   ATP + dADP <-> dATP + ADP  (intracellular)
   Genes: HMPREF9228_1101

31. 2'-Deoxyguanosine 5'-triphosphate:oxydized-thioredoxin 2'-oxidoreductase, EC 1.17.4.2
   thioredoxin + GTP <-> thioredoxin disulfide + H2O + dGTP(3-)  (intracellular)
   Genes: HMPREF9228_1492

32. Deoxyguanosine 5'-triphosphate:DNA deoxynucleotidyltransferase (DNA-directed), EC 2.7.7.7
   diphosphate(3-) + DNA <-> dGTP(3-) + DNA  (intracellular)
   Genes: HMPREF9228_0002 or HMPREF9228_0144 or HMPREF9228_0192 or HMPREF9228_0569 or HMPREF9228_0747 or HMPREF9228_1097 or HMPREF9228_1234

33. dGTP:pyruvate 2-O-phosphotransferase, EC 2.7.1.40
   pyruvate + dGTP(3-) <-> H(+) + dGDP + phosphoenolpyruvate  (intracellular)
   Genes: HMPREF9228_1101

34. ATP:dGDP phosphotransferase, EC 2.7.4.6
   H(+) + ATP + dGDP <-> dGTP(3-) + ADP  (intracellular)
   Genes: HMPREF9228_1101

35. AMP:diphosphate phospho-D-ribosyltransferase, EC 2.4.2.7, 2.4.2.8
   adenine + 5-phosphoribosyl diphosphate <-> diphosphate(3-) + AMP  (intracellular)
   Genes: HMPREF9228_0841

36. IMP:diphosphate phospho-D-ribosyltransferase, EC 2.4.2.8
   hypoxanthine + 5-phosphoribosyl diphosphate <-> diphosphate(3-) + IMP(2-)  (intracellular)
   Genes: HMPREF9228_1548

37. Inosine 5'-monophosphate phosphohydrolase, EC 3.1.3.1, 3.1.3.31, 3.1.3.5
   inosine + phosphate <-> IMP(2-) + H2O  (intracellular)
   Genes: HMPREF9228_0518

38. Inosine 5'-triphosphate pyrophosphohydrolase, EC 3.6.1.-, 3.6.1.19, 3.6.1.8
   H2O + ITP(3-) <-> H(+) + diphosphate(3-) + IMP(2-)  (intracellular)
   Genes: HMPREF9228_0416

39. IMP 1,2-hydrolase (decyclizing), EC 2.1.2.3, 3.5.4.10
   IMP(2-) + H2O <-> 5-formamido-1-(5-phospho-D-ribosyl)imidazole-4-carboxamide(2-)  (intracellular)
   Genes: HMPREF9228_0837

40. 10-Formyltetrahydrofolate:5'-phosphoribosyl-5-amino-4-imidazolecarboxamide formyltransferase, EC 2.1.2.3
   10-formyltetrahydrofolate(2-) + 5-amino-1-(5-phospho-D-ribosyl)imidazole-4-carboxamide(2-) <-> 5-formamido-1-(5-phospho-D-ribosyl)imidazole-4-carboxamide(2-) + (6S)-5,6,7,8-tetrahydrofolate  (intracellular)
   Genes: HMPREF9228_0837 or HMPREF9228_0200 or HMPREF9228_1290

41. 5-formaminoimidazole-4-carboxamide-1-beta-D-ribofuranosyl 5'-monophosphate synthetase, EC 6.3.4.-
   ATP + 5-amino-1-(5-phospho-D-ribosyl)imidazole-4-carboxamide(2-) + formate <-> 5-formamido-1-(5-phospho-D-ribosyl)imidazole-4-carboxamide(2-) + ADP + phosphate  (intracellular)
   Genes: HMPREF9228_0837

42. 10-Formyltetrahydrofolate:5'-phosphoribosylglycinamide formyltransferase, EC 2.1.2.2
   H(+) + N(2)-formyl-N(1)-(5-phospho-D-ribosyl)glycinamide(2-) + (6S)-5,6,7,8-tetrahydrofolate <-> 10-formyltetrahydrofolate(2-) + N(1)-(5-phospho-D-ribosyl)glycinamide(1-)  (intracellular)
   Genes: HMPREF9228_1290 or HMPREF9228_0200 or HMPREF9228_0837

43. 5-Phospho-D-ribosylamine:glycine ligase (ADP-forming), EC 6.3.4.13
   H(+) + N(1)-(5-phospho-D-ribosyl)glycinamide(1-) + ADP + phosphate <-> glycine + ATP + 5-phosphonato-D-ribosylaminium(1-)  (intracellular)
   Genes: HMPREF9228_1306

44. 5'-Inosinate phosphoribohydrolase, EC 3.2.2.12
   hypoxanthine + D-ribose 5-phosphate <-> IMP(2-) + H2O  (intracellular)
   Genes: HMPREF9228_1548

45. XMP:pyrophosphate phosphoribosyltransferase, EC 2.4.2.22, 2.4.2.8
   9H-xanthine + 5-phosphoribosyl diphosphate <-> diphosphate(3-) + 5'-xanthylate(2-)  (intracellular)
   Genes: HMPREF9228_1548 or HMPREF9228_0981

46. GMP:diphosphate 5-phospho-alpha-D-ribosyltransferase, EC 2.4.2.22, 2.4.2.7, 2.4.2.8
   guanine + 5-phosphoribosyl diphosphate <-> diphosphate(3-) + GMP(3-)  (intracellular)
   Genes: HMPREF9228_1548 or HMPREF9228_0981 or HMPREF9228_0841

47. Guanosine 5'-monophosphate phosphohydrolase, EC 3.1.3.1, 3.1.3.2, 3.1.3.25, 3.1.3.31, 3.1.3.5, 3.1.3.6, 3.6.1.11
   guanosine + phosphate <-> GMP(3-) + H2O  (intracellular)
   Genes: HMPREF9228_0518

48. GTP diphosphohydrolase (diphosphate-forming), EC 3.5.4.25, 3.6.1.19, 3.6.1.55, 3.6.1.8, 3.6.1.9
   H2O + GTP <-> H(+) + diphosphate(3-) + GMP(3-)  (intracellular)
   Genes: HMPREF9228_0416

49. XTP pyrophosphohydrolase, EC 3.6.1.-, 3.6.1.19
   H(+) + diphosphate(3-) + 5'-xanthylate(2-) <-> XTP(3-) + H2O  (intracellular)
   Genes: HMPREF9228_0416

50. 2'-Deoxyinosine-5'-triphosphate pyrophosphohydrolase, EC 3.6.1.-, 3.6.1.19
   dITP + H2O <-> H(+) + diphosphate(3-) + dIMP  (intracellular)
   Genes: HMPREF9228_0416

51. 1-(5'-Phosphoribosyl)-5-amino-4-imidazolecarboxamide:pyrophosphate phosphoribosyltransferase, EC 2.4.2.7
   5-phosphoribosyl diphosphate + 5-amino-4-imidazolecarboxyamide <-> diphosphate(3-) + 5-amino-1-(5-phospho-D-ribosyl)imidazole-4-carboxamide(2-)  (intracellular)
   Genes: HMPREF9228_0841

52. 1-(5'-Phosphoribosyl)-5-amino-4-(N-succinocarboxamide)-imidazole AMP-lyase, EC 4.3.2.2
   (2S)-2-[5-amino-1-(5-O-phosphonato-beta-D-ribosyl)imidazole-4-carboxamido]succinate <-> 5-amino-1-(5-phospho-D-ribosyl)imidazole-4-carboxamide(2-) + fumarate(2-)  (intracellular)
   Genes: HMPREF9228_0494

53. Xanthosine 5'-phosphate phosphohydrolase, EC 3.1.3.5
   H2O + 5'-xanthylate(2-) <-> xanthosine + phosphate  (intracellular)
   Genes: HMPREF9228_0518

54. ATP:GDP phosphotransferase, EC 2.7.4.6, 2.7.4.8
   H(+) + GTP + ADP <-> ATP + GDP(2-)  (intracellular)
   Genes: HMPREF9228_1101

55. ATP:D-ribose-5-phosphate diphosphotransferase, EC 2.7.6.1
   H(+) + AMP + 5-phosphoribosyl diphosphate <-> ATP + D-ribose 5-phosphate  (intracellular)
   Genes: HMPREF9228_0267 or HMPREF9228_1081

56. D-Ribose 1,5-phosphomutase, EC 5.4.2.2, 5.4.2.7
   alpha-D-ribose 1-phosphate(2-) <-> D-ribose 5-phosphate  (intracellular)
   Genes: HMPREF9228_1648

57. ADP-ribose ribophosphohydrolase, EC 3.6.1.-, 3.6.1.13, 3.6.1.21, 3.6.1.53
   H2O + ADP-D-ribose <-> 2 H(+) + AMP + D-ribose 5-phosphate  (intracellular)
   Genes: HMPREF9228_1100

58. 1-(5-Phosphoribosyl)-5-amino-4-carboxyimidazole:L-aspartate ligase (ADP-forming), EC 6.3.2.6
   H(+) + (2S)-2-[5-amino-1-(5-O-phosphonato-beta-D-ribosyl)imidazole-4-carboxamido]succinate + ADP + phosphate <-> ATP + L-aspartate(1-) + 5-amino-1-(5-phosphonato-D-ribosyl)imidazole-4-carboxylate  (intracellular)
   Genes: HMPREF9228_1291

59. 5-carboxyamino-1-(5-phospho-D-ribosyl)imidazole carboxymutase, EC 5.4.99.18
   5-amino-1-(5-phosphonato-D-ribosyl)imidazole-4-carboxylate <-> 5-carboxylatoamino-1-(5-O-phosphonato-D-ribosyl)imidazole(3-)  (intracellular)
   Genes: HMPREF9228_1328

60. ATP:AMP phosphotransferase, EC 2.7.4.3
   AMP + ATP <-> 2 ADP  (intracellular)
   Genes: HMPREF9228_1674

61. guanosine 3'-diphosphate 5'-triphosphate 5'-phosphohydrolase, EC 3.6.1.11, 3.6.1.40
   2 H(+) + guanosine 3',5'-bis(diphosphate) + phosphate <-> H(+) + guanosine 3'-diphosphate 5'-triphosphate + H2O  (intracellular)
   Genes: HMPREF9228_1132 or HMPREF9228_1501

62. ATP:GTP 3'-diphosphotransferase, EC 2.7.6.5
   H(+) + AMP + guanosine 3'-diphosphate 5'-triphosphate <-> ATP + GTP  (intracellular)
   Genes: HMPREF9228_0718

63. ATP:ADP phosphatransferase, EC 2.4.2.12, 2.7.4.6, 3.6.4.10
   ATP + ADP <-> ATP + ADP  (intracellular)
   Genes: HMPREF9228_1101

64. ATP:adenosine 5'-phosphotransferase, EC 2.7.1.20, 2.7.1.74
   H(+) + AMP + ADP <-> adenosine + ATP  (intracellular)
   Genes: HMPREF9228_0518

65. Adenosine 5'-monophosphate phosphohydrolase, EC 3.1.3.1, 3.1.3.2, 3.1.3.31, 3.1.3.5, 3.1.3.6, 3.6.1.11, 3.6.1.5, 3.6.1.9
   adenosine + phosphate <-> AMP + H2O  (intracellular)
   Genes: HMPREF9228_0518

Genes: HMPREF9228_1101, HMPREF9228_0267, HMPREF9228_1081, HMPREF9228_1648, HMPREF9228_1993, HMPREF9228_1994, HMPREF9228_1304, HMPREF9228_1306, HMPREF9228_1290, HMPREF9228_0200, HMPREF9228_0837, HMPREF9228_1305, HMPREF9228_0494, HMPREF9228_1291, HMPREF9228_0375, HMPREF9228_0473, HMPREF9228_1397, HMPREF9228_1398, HMPREF9228_1669, HMPREF9228_1492, HMPREF9228_0002, HMPREF9228_0144, HMPREF9228_0192, HMPREF9228_0569, HMPREF9228_0747, HMPREF9228_1097, HMPREF9228_1234, HMPREF9228_1674, HMPREF9228_0096, HMPREF9228_0518, HMPREF9228_0841, HMPREF9228_0769, HMPREF9228_1519, HMPREF9228_1079, HMPREF9228_1548, HMPREF9228_0981, HMPREF9228_1235, HMPREF9228_1132, HMPREF9228_1501, HMPREF9228_0718, HMPREF9228_1292, HMPREF9228_0416, HMPREF9228_1351, HMPREF9228_1100, HMPREF9228_1327, HMPREF9228_1328

Subsystem: Purine metabolism